One subsystem of Sinorhizobium_meliloti_1021 (zoey-rw/soil_microbe_GEMs), a genome-scale metabolic model of Sinorhizobium meliloti 1021: 35 reactions and 24 genes.
The model file names no subsystems; reactions are grouped by the subsystem or pathway that their identifiers have in BiGG, VMH, KEGG or MetaCyc, so a group may be only a fragment of its pathway.

1. C16:1-SN-glycerol-3-phosphate acetyltransferase reaction 1, EC 2.3.1.15
   Phosphate + palmitoleoyl-ACP <-> ACP + palmitoleoyl-phosphate  (cytoplasm)
   Genes: COBRAProtein851 [smc01784]

2. C16:0-SN-glycerol-3-phosphate acetyltransferase reaction 1, EC 2.3.1.15
   Phosphate + hexadecanoyl-acp <-> ACP + palmitic-phosphate  (cytoplasm)
   Genes: COBRAProtein851 [smc01784]

3. C18:1-SN-glycerol-3-phosphate acetyltransferase reaction 1, EC 2.3.1.15
   Phosphate + cis-vaccenoyl-ACP <-> ACP + cis-vaccenoyl-phosphate  (cytoplasm)
   Genes: COBRAProtein851 [smc01784]

4. C18:1-SN-glycerol-3-phosphate acetyltransferase reaction 2, EC 2.3.1.15
   Glycerol-3-phosphate + cis-vaccenoyl-phosphate -> Phosphate + 1-cis-vaccenoyl-sn-glycerol-3-phosphate  (cytoplasm)
   Genes: COBRAProtein770 [smc01362]

5. C16:1-SN-glycerol-3-phosphate acetyltransferase (C18:1), EC 2.3.1.51
   1-cis-vaccenoyl-sn-glycerol-3-phosphate + palmitoleoyl-ACP -> ACP + 1-cis-vaccenoyl-2-palmitoleoyl-sn-glycerol-3-phosphate  (cytoplasm)
   Genes: COBRAProtein602 [smc00714]

6. Diacylglycerol kinase (34:2), EC 2.7.1.107
   ATP + 1-cis-vaccenoyl-2-palmitoleoyl <-> ADP + H+ + 1-cis-vaccenoyl-2-palmitoleoyl-sn-glycerol-3-phosphate  (cytoplasm)
   Genes: COBRAProtein1307 [smc04213]

7. C16:0-SN-glycerol-3-phosphate acetyltransferase (C18:1), EC 2.3.1.51
   hexadecanoyl-acp + 1-cis-vaccenoyl-sn-glycerol-3-phosphate -> ACP + 1-cis-vaccenoyl-2-palmitic-sn-glycerol-3-phosphate  (cytoplasm)
   Genes: COBRAProtein602 [smc00714]

8. Diacylglycerol kinase (34:1), EC 2.7.1.107
   ATP + 1-cis-vaccenoyl-2-palmitic <-> ADP + H+ + 1-cis-vaccenoyl-2-palmitic-sn-glycerol-3-phosphate  (cytoplasm)
   Genes: COBRAProtein1307 [smc04213]

9. C18:1-SN-glycerol-3-phosphate acetyltransferase (C18:1), EC 2.3.1.51
   1-cis-vaccenoyl-sn-glycerol-3-phosphate + cis-vaccenoyl-ACP -> ACP + 1-cis-vaccenoyl-2-cis-vaccenoyl-sn-glycerol-3-phosphate  (cytoplasm)
   Genes: COBRAProtein1036 [smc02490] or COBRAProtein974 [smc02158]

10. Diacylglycerol kinase (36:2), EC 2.7.1.107
   ATP + 1-cis-vaccenoyl-2-cis-vaccenoyl-sn-glycerol <-> ADP + H+ + 1-cis-vaccenoyl-2-cis-vaccenoyl-sn-glycerol-3-phosphate  (cytoplasm)
   Genes: COBRAProtein1307 [smc04213]

11. C18:0-SN-glycerol-3-phosphate acetyltransferase (C18:1), EC 2.3.1.51
   Octadecanoyl-ACP + 1-cis-vaccenoyl-sn-glycerol-3-phosphate -> ACP + 1-cis-vaccenoyl-2-steric-sn-glycerol-3-phosphate  (cytoplasm)
   Genes: COBRAProtein602 [smc00714]

12. Diacylglycerol kinase (36:1), EC 2.7.1.107
   ATP + 1-cis-vaccenoyl-2-steric-sn-glycerol <-> ADP + H+ + 1-cis-vaccenoyl-2-steric-sn-glycerol-3-phosphate  (cytoplasm)
   Genes: COBRAProtein1307 [smc04213]

13. C16:0-SN-glycerol-3-phosphate acetyltransferase reaction 2, EC 2.3.1.15
   Glycerol-3-phosphate + palmitic-phosphate -> Phosphate + 1-palmitic-sn-glycerol-3-phosphate  (cytoplasm)
   Genes: COBRAProtein770 [smc01362]

14. C16:0-SN-glycerol-3-phosphate acetyltransferase (C16:0), EC 2.3.1.51
   hexadecanoyl-acp + 1-palmitic-sn-glycerol-3-phosphate -> ACP + 1 2-palmitic-sn-glycerol-3-phosphate  (cytoplasm)
   Genes: COBRAProtein602 [smc00714]

15. Diacylglycerol kinase (32:0), EC 2.7.1.107
   ATP + 1 2-palmitic-sn-glycerol <-> ADP + H+ + 1 2-palmitic-sn-glycerol-3-phosphate  (cytoplasm)
   Genes: COBRAProtein1307 [smc04213]

16. C18:1-SN-glycerol-3-phosphate acetyltransferase (C16:0), EC 2.3.1.51
   1-palmitic-sn-glycerol-3-phosphate + cis-vaccenoyl-ACP -> ACP + 1-palmitic-2-cis-vaccenoyl-sn-glycerol-3-phosphate  (cytoplasm)
   Genes: COBRAProtein1036 [smc02490] or COBRAProtein974 [smc02158]

17. Diacylglycerol kinase (34:1 2), EC 2.7.1.107
   ATP + 1-palmitic-2-cis-vaccenoyl <-> ADP + H+ + 1-palmitic-2-cis-vaccenoyl-sn-glycerol-3-phosphate  (cytoplasm)
   Genes: COBRAProtein1307 [smc04213]

18. C18:1-SN-glycerol-3-phosphate acetyltransferase (C16:0), EC 2.3.1.51
   1-palmitic-sn-glycerol-3-phosphate + cis-vaccenoyl-ACP -> ACP + 1-palmitic-2-cis-vaccenoyl-sn-glycerol-3-phosphate  (cytoplasm)
   Genes: COBRAProtein602 [smc00714]

19. Diacylglycerol kinase (35:2), EC 2.7.1.107
   ATP + 1-palmitic-2-cis-vaccenoyl-sn-glycerol <-> ADP + H+ + 1-palmitic-2-cis-vaccenoyl-sn-glycerol-3-phosphate  (cytoplasm)
   Genes: COBRAProtein1307 [smc04213]

20. C16:1-SN-glycerol-3-phosphate acetyltransferase reaction 2, EC 2.3.1.15
   Glycerol-3-phosphate + palmitoleoyl-phosphate -> Phosphate + 1-palmitoleoyl-sn-glycerol-3-phosphate  (cytoplasm)
   Genes: COBRAProtein770 [smc01362]

21. C16:0-SN-glycerol-3-phosphate acetyltransferase (C16:1), EC 2.3.1.51
   hexadecanoyl-acp + 1-palmitoleoyl-sn-glycerol-3-phosphate -> ACP + 1-palmitoleoyl-2-palmitic-sn-glycerol-3-phosphate  (cytoplasm)
   Genes: COBRAProtein602 [smc00714]

22. Diacylglycerol kinase (32:1), EC 2.7.1.107
   ATP + 1-palmitoleoyl-2-palmitic-sn-glycerol <-> ADP + H+ + 1-palmitoleoyl-2-palmitic-sn-glycerol-3-phosphate  (cytoplasm)
   Genes: COBRAProtein1307 [smc04213]

23. Glycerol kinase, EC 2.7.1.30
   ATP + Glycerol <-> ADP + H+ + Glycerol-3-phosphate  (cytoplasm)
   Genes: COBRAProtein341 [smb21009]

24. Sulfoquinovosyldiacylglycerol lipid biosynthesis (32:1), EC 2.4.1.-
   UDP-6-sulfoquinovose + 1-palmitoleoyl-2-palmitic-sn-glycerol <-> UDP + H+ + Sulfoquinovosyl-1-palmitoleoyl-2-palmitic-sn-glycerol  (cytoplasm)
   Genes: COBRAProtein1282 [smc04081] and COBRAProtein1258 [smc03963]

25. Sulfoquinovosyldiacylglycerol  biosynthesis (32:0), EC 2.4.1.-
   UDP-6-sulfoquinovose + 1 2-palmitic-sn-glycerol <-> UDP + H+ + Sulfoquinovosyl-1 2-palmitic-sn-glycerol  (cytoplasm)
   Genes: COBRAProtein1282 [smc04081] and COBRAProtein1258 [smc03963]

26. Sulfoquinovosyldiacylglycerol  biosynthesis (34:2), EC 2.4.1.-
   UDP-6-sulfoquinovose + 1-cis-vaccenoyl-2-palmitoleoyl <-> UDP + H+ + Sulfoquinovosyl-1-cis-vaccenoyl-2-palmitoleoyl  (cytoplasm)
   Genes: COBRAProtein1282 [smc04081] and COBRAProtein1258 [smc03963]

27. Sulfoquinovosyldiacylglycerol  biosynthesis (34:1), EC 2.4.1.-
   UDP-6-sulfoquinovose + 1-cis-vaccenoyl-2-palmitic <-> UDP + H+ + Sulfoquinovosyl-1-cis-vaccenoyl-2-palmitic  (cytoplasm)
   Genes: COBRAProtein1282 [smc04081] and COBRAProtein1258 [smc03963]

28. Sulfoquinovosyldiacylglycerol  biosynthesis (34:1 2), EC 2.4.1.-
   UDP-6-sulfoquinovose + 1-palmitic-2-cis-vaccenoyl <-> UDP + H+ + Sulfoquinovosyl-1-palmitic-2-cis-vaccenoyl  (cytoplasm)
   Genes: COBRAProtein1282 [smc04081] and COBRAProtein1258 [smc03963]

29. Sulfoquinovosyldiacylglycerol  biosynthesis (35:2), EC 2.4.1.-
   UDP-6-sulfoquinovose + 1-palmitic-2-cis-vaccenoyl-sn-glycerol <-> UDP + H+ + Sulfoquinovosyl-1-palmitic-2-cis-vaccenoyl-sn-glycerol  (cytoplasm)
   Genes: COBRAProtein1282 [smc04081] and COBRAProtein1258 [smc03963]

30. Sulfoquinovosyldiacylglycerol  biosynthesis (36:2), EC 2.4.1.-
   UDP-6-sulfoquinovose + 1-cis-vaccenoyl-2-cis-vaccenoyl-sn-glycerol <-> UDP + H+ + Sulfoquinovosyl-1-cis-vaccenoyl-2-cis-vaccenoyl-sn-glycerol  (cytoplasm)
   Genes: COBRAProtein1282 [smc04081] and COBRAProtein1258 [smc03963]

31. Sulfoquinovosyldiacylglycerol  biosynthesis (36:1), EC 2.4.1.-
   UDP-6-sulfoquinovose + 1-cis-vaccenoyl-2-steric-sn-glycerol <-> UDP + H+ + Sulfoquinovosyl-1-cis-vaccenoyl-steric-sn-glycerol  (cytoplasm)
   Genes: COBRAProtein1282 [smc04081] and COBRAProtein1258 [smc03963]

32. Glycerol:NAD+ oxidoreductase, EC 1.1.1.6
   NAD + Glycerol <-> NADH + H+ + Glycerone  (cytoplasm)
   Genes: COBRAProtein932 [smc02038]

33. ATP:glycerone phosphotransferase, EC 2.7.1.29
   ATP + Glycerone <-> ADP + H+ + Glycerone-phosphate  (cytoplasm)
   Genes: COBRAProtein288 [smb20767] or COBRAProtein202 [smb20307] or COBRAProtein204 [smb20313] or COBRAProtein205 [smb20314] or COBRAProtein203 [smb20312]

34. Glycerol:NAD+ oxidoreductase, EC 1.1.1.1
   NAD + Glycerol <-> NADH + H+ + D-Glyceraldehyde  (cytoplasm)
   Genes: COBRAProtein483 [smc00105] or COBRAProtein591 [smc00680] or COBRAProtein860 [smc01816] or COBRAProtein110 [sma1296] or COBRAProtein1321 [smc04270] or COBRAProtein34 [sma0263] or COBRAProtein806 [smc01582]

35. D-Glyceraldehyde:NAD+ oxidoreductase, EC 1.2.1.3
   H2O + NAD + D-Glyceraldehyde -> NADH + 2 H+ + Glycerate  (cytoplasm)
   Genes: COBRAProtein59 [sma0796] or COBRAProtein29 [sma0220]

Subsystem: Glycerolipid metabolism